168 (SBRG/bigg_models): Alternate Carbon source
Organism: an organism or community that the file does not name
3 reactions and 5 genes.

reaction | equation | compartment | EC | gene rule | PMID
GALAMPTSpp: D Galactosamine transport via PEPPyr  periplasm | D Galactosamine [periplasm] + Phosphoenolpyruvate [cytosol] => D Galactosamine 6 phosphate [cytosol] + Pyruvate [cytosol] | several | - | UTI89_C3565 and UTI89_C3569 and UTI89_C3570 and UTI89_C3571 | -
GALAM6PISO: N Acetyl D Galactosamine 6 phosphate isomerase | D Galactosamine 6 phosphate + H2O => D Tagatose 6 phosphate + Ammonium | cytosol | 3.5.99, 5.3.1.- | UTI89_C3572 | -
ACGAL6PISO: D Galactosamine 6 phosphate isomerase | H2O + N Acetyl D galactosamine 6 phosphate => Ammonium + D Galactosamine 6 phosphate | cytosol | - | UTI89_C3572 | -